Aromatic Compounds Degradation, B Ketoadipate pathway in an organism or community that the file does not name
Subsystem of SRR9206224.asm1 (Gibbons-Lab/2021_microbiome_course_data), a genome-scale metabolic model of an organism or community that the file does not name. It holds 5 reactions.
The model file names no subsystems; reactions are grouped by the subsystem or pathway that their identifiers have in BiGG, VMH, KEGG or MetaCyc, so a group may be only a fragment of its pathway.

reaction | equation | compartment | EC | gene rule | PMID
Dehydroshikimate dehydratase | 3-Dehydroshikimate => 3,4-Dihydroxybenzoate + H2O | cytosol | 4.2.1.118 | - | -
Protocatechuate 3 4 dioxygenase | 3,4-Dihydroxybenzoate + O2 => Cis,cis-Butadiene-1,2,4-tricarboxylate + 2 H+ | cytosol | 1.13.11.3 | - | -
3 carboxy cis cis muconate cycloisomerase | Cis,cis-Butadiene-1,2,4-tricarboxylate + H+ => 4-Carboxymuconolactone | cytosol | 5.5.1.2 | - | -
3-oxoadipate enol-lactone hydrolase | 5-Oxo-4,5-dihydrofuran-2-acetate + H2O => 3-Oxoadipate + H+ | cytosol | 3.1.1.24 | - | -
3-oxoadipate CoA-transferase | 3-Oxoadipate + Succinyl-CoA => 3-Oxoadipyl-CoA + Succinate | cytosol | 2.8.3.6 | - | -